AGORA 1.03 Rothia aeria F0474, a genome-scale metabolic model of Rothia aeria F0474: subsystems with one or two reactions

- 5-amino-1-(5-phospho-D-ribosyl)imidazole-4-carboxylate + H+ -> 5-amino-1-(5-phospho-D-ribosyl)imidazole + CO2 in the cytosol. 5aizc decarboxylase, encoded by (g.24422.CDS.1050 and g.24422.CDS.1946) or g.24422.CDS.1946 or g.24422.CDS.1050.
- Diphosphate + Xanthosine 5-phosphate <-> 5-Phospho-alpha-D-ribose 1-diphosphate + Xanthine in the cytosol. Xanthine phosphoribosyltransferase, reversible, encoded by g.24422.CDS.1659.
Subsystem: Purine catabolism

- acyl carrier protein + Acetyl-CoA <-> Acetyl-ACP + CoA in the cytosol. Acetyl Coenzyme A Acp Transacylase (EC 2.3.1.-, 2.3.1.179, 2.3.1.180), encoded by g.24422.CDS.763 and g.24422.CDS.526.
- acyl carrier protein + Malonyl-CoA <-> CoA + Malonyl-[acyl-carrier protein] in the cytosol. Malonyl Coenzyme A-Acp Transacylase (EC 2.3.1.-, 2.3.1.0, 2.3.1.39), encoded by g.24422.CDS.934.
Subsystem: Fatty acid oxidation

- L-cysteinylglycine + H2O -> L-cysteine + Glycine in the cytosol. Alanyl Aminopeptidase (Cys-Gly) (EC 3.4.11.1, 3.4.11.2, 3.4.11.23), encoded by (g.24422.CDS.1913 or g.24422.CDS.1895) or g.24422.CDS.301 or (g.24422.CDS.124 or g.24422.CDS.622).
- L-cysteinylglycine + L-glutamate(1-) -> Reduced glutathione + H2O in the cytosol. Gamma-glutamyltransferase, encoded by unknown gene.
Subsystem: Glutathione metabolism

- Holocarboxylase (biotin covalent bound to Lys residue of apoC) + ATP + Bicarbonate -> ADP + Carboxybiotin-carboxyl-carrier protein + H+ + phosphate in the cytosol. biotin-carboxyl-carrier-protein:carbon-dioxide ligase (ADP-forming), encoded by unknown gene and g.24422.CDS.1133 and unknown gene and g.24422.CDS.1133.
- Biocytin + H2O -> Biotin + L-lysinium(1+) in the cytosol. Biotinidase (Biotin) (EC 3.5.1.12), encoded by g.24422.CDS.1175.
Subsystem: Biotin metabolism

- cis-1,2-dihydroxycyclohexa-3,5-diene-1-carboxylate + NAD+ -> Catechol + CO2 + H+ + NADH in the cytosol. 1,2-dihydrodihydroxybenzoate dehydrogenase (EC 1.3.1.25), encoded by g.24422.CDS.41.
Subsystem: Benzoate degradation

- dTTP + D-Glucose 1-phosphate + H+ -> dTDP-glucose(2-) + Diphosphate in the cytosol. Glucose-1-Phosphate Thymidylyltransferase (EC 2.7.7.24), encoded by g.24422.CDS.1566.
- dTDP-glucose(2-) -> dTDP-4-dehydro-6-deoxy-alpha-D-glucose(2-) + H2O in the cytosol. DTDPglucose 4, 6-Dehydratase (EC 4.2.1.46), encoded by g.24422.CDS.1676.
Subsystem: Nucleotide sugar metabolism

- D-Galactarate -> 5-Dehydro-4-deoxy-D-glucarate + H2O in the cytosol. galactarate dehydratase (EC 4.2.1.42), encoded by g.24422.CDS.1676.
Subsystem: Ascorbate and aldarate metabolism

- L-Glutamyl-tRNA(Glu) + H+ + NADPH -> L-Glutamate 1-semialdehyde + NADP+ + tRNA (Glu) in the cytosol. glutamyl-tRNA reductase (EC 1.2.1.70), encoded by g.24422.CDS.2031.
- ATP + L-glutamate(1-) + tRNA (Glu) -> AMP + L-Glutamyl-tRNA(Glu) + Diphosphate in the cytosol. Glutamyl-tRNA synthetase (EC 6.1.1, 6.1.1.17, 6.1.1.24), encoded by g.24422.CDS.1039.
Subsystem: tRNA Charging

- glyoxylate + H2O + NAD+ -> 2 H+ + NADH + oxalate(2-) in the cytosol. Glyoxylate Oxidase, encoded by g.24422.CDS.990.
Subsystem: Glyoxylate and dicarboxylate metabolism

- ATP + (R)-mevalonate -> (R)-5-phosphonatomevalonate(3-) + ADP + H+ in the cytosol. Mevalonate Kinase (ATP) Cytosol, encoded by g.24422.CDS.1369.
Subsystem: Squalene and cholesterol synthesis

- H2O + Raffinose -> D-Fructose + Melibiose in the cytosol. raffinose hydrolyzing enzyme (EC 3.2.1.26), encoded by g.24422.CDS.930.
- H2O + Sucrose -> D-Fructose + D-glucose in the cytosol. sucrose hydrolyzing enzyme (EC 2.4.1.10, 2.4.1.4, 2.4.1.9), encoded by g.24422.CDS.1290 or g.24422.CDS.1173.
Subsystem: Plant polysaccharide degradation

- NAD+ + All-trans-Retinol <-> H+ + NADH + All-trans-Retinal in the cytosol. Retinol Dehydrogenase (All-Trans) (EC 1.1.1.1, 1.1.1.105), encoded by g.24422.CDS.1414.
Subsystem: Vitamin A metabolism

- ATP + Lipoate <-> lipoyl-AMP(1-) + Diphosphate in the cytosol. RE1944 (EC 2.7.7.63, 6.3.1.20), encoded by g.24422.CDS.481.
Subsystem: Lipoate metabolism

- H2O + Peptide-L-methionine + Oxidized thioredoxin <-> Peptide-L-methionine (R)-S-oxide + Reduced thioredoxin in the cytosol. Peptide-methionine thioredoxin-disulfide S-oxidoreductase, encoded by g.24422.CDS.808.
Subsystem: Others

- H+ + NADPH + Oxidized thioredoxin <-> NADP+ + Reduced thioredoxin in the cytosol. Thioredoxin reductase (EC 1.8.1.9), encoded by g.24422.CDS.282.
- 2 Reduced glutathione + thiosulfate(2-) <-> Oxidized glutathione + Hydrogen sulfide + Sulfite in the cytosol. Thiosulfate thiol sulfurtransferase, encoded by g.24422.CDS.2042.
Subsystem: Sulfur metabolism

- N-[(R)-pantothenoyl]-L-cysteinate + ATP <-> N-((R)-4-Phosphopantothenoyl)-L-cysteine + ADP + H+ in the cytosol. ATP:Pantothenate 4-Phosphotransferase (EC 2.7.1.33), encoded by g.24422.CDS.1189.
Subsystem: CoA catabolism

- NAD+ + 5beta-cholestane-3alpha,7alpha,26-triol <-> H+ + NADH + 3alpha,7alpha-dihydroxy-5beta-cholestan-26-al in the cytosol. Alcohol Dehydrogenase Bile Acid Biosynthesis, encoded by g.24422.CDS.1414.
Subsystem: Bile acid synthesis